Lactobacillus gasseri MV-22 (Tjmoutinho/Lactobacillus): Streptomycin biosynthesis
Organism: Lactobacillus gasseri
4 reactions and 4 genes.
The model file names no subsystems; reactions are grouped by the subsystem or pathway that their identifiers have in BiGG, VMH, KEGG or MetaCyc, so a group may be only a fragment of its pathway.

1. dTTP:alpha-D-glucose-1-phosphate thymidylyltransferase (rxn01675_c), EC 2.7.7.24
   Glucose-1-phosphate + TTP ⇌ PPi + dTDPglucose  (cytosol)
   Genes: 559301_._5_._peg_._1601

2. dTDPglucose 4,6-hydro-lyase (rxn01997_c), EC 4.2.1.46
   dTDPglucose → H2O + dTDP-4-oxo-6-deoxy-D-glucose  (cytosol)
   Genes: 559301_._5_._peg_._1602

3. dTDP-4-dehydro-6-deoxy-D-glucose 3,5-epimerase (rxn02000_c), EC 5.1.3.13
   dTDP-4-oxo-6-deoxy-D-glucose ⇌ dTDP-4-oxo-L-rhamnose  (cytosol)
   Genes: 559301_._5_._peg_._1600

4. dTDP-6-deoxy-L-mannose:NADP+ 4-oxidoreductase (rxn02003_c), EC 1.1.1.133
   NADP + dTDP-rhamnose ⇌ NADPH + H+ + dTDP-4-oxo-L-rhamnose  (cytosol)
   Genes: 559301_._5_._peg_._1599 or 559301_._5_._peg_._1599